Cardiolipin Biosynthesis CL(i-15:0/i-18:0/a-21:0/i-21:0) (SMP0465648)

Organism: Homo sapiens
Category: Metabolite Pathway / Metabolic

Summary:
Cardiolipin (CL) is an important component of the inner mitochondrial membrane where it constitutes about 20% of the total lipid composition. It is essential for the optimal function of numerous enzymes that are involved in mitochondrial energy metabolism (Wikipedia). Cardiolipin biosynthesis occurs mainly in the mitochondria, but there also exists an alternative synthesis route for CDP-diacylglycerol that takes place in the endoplasmic reticulum. This second route may supplement this pathway. All membrane-localized enzymes are coloured dark green in the image. First, dihydroxyacetone phosphate (or glycerone phosphate) from glycolysis is used by the cytosolic enzyme glycerol-3-phosphate dehydrogenase [NAD(+)] to synthesize sn-glycerol 3-phosphate. Second, the mitochondrial outer membrane enzyme glycerol-3-phosphate acyltransferase esterifies an acyl-group to the sn-1 position of sn-glycerol 3-phosphate to form 1-acyl-sn-glycerol 3-phosphate (lysophosphatidic acid or LPA). Third, the enzyme 1-acyl-sn-glycerol-3-phosphate acyltransferase converts LPA into phosphatidic acid (PA or 1,2-diacyl-sn-glycerol 3-phosphate) by esterifying an acyl-group to the sn-2 position of the glycerol backbone. PA is then transferred to the inner mitochondrial membrane to continue cardiolipin synthesis. Fourth, magnesium-dependent phosphatidate cytidylyltransferase catalyzes the conversion of PA into CDP-diacylglycerol. Fifth, CDP-diacylglycerol--glycerol-3-phosphate 3-phosphatidyltransferase synthesizes phosphatidylglycerophosphate (PGP). Sixth, phosphatidylglycerophosphatase and protein-tyrosine phosphatase dephosphorylates PGP to form phosphatidylglycerol (PG). Last, cardiolipin synthase catalyzes the synthesis of cardiolipin by transferring a phosphatidyl group from a second CDP-diacylglycerol to PG. It requires a divalent metal cation cofactor.

References:
PMID 16678169, PMID 21173190, PMID 22409430, PMID 18238778, PMID 24549054, PMID 7772607, PMID 14702039, PMID 17974005